SRR9206274.asm1 (Gibbons-Lab/2021_microbiome_course_data): Starch and sucrose metabolism
Organism: an organism or community that the file does not name
4 reactions and 6 genes.
The model file names no subsystems; reactions are grouped by the subsystem or pathway that their identifiers have in BiGG, VMH, KEGG or MetaCyc, so a group may be only a fragment of its pathway.

reaction | equation | compartment | EC | gene rule | PMID
Beta-glucosidase | Cellobiose + H2O <-> 2 D-Glucose | cytosol | 3.2.1.21, 3.2.1.74 | k141_131_287 or k141_38_23 | -
Beta-glucoside kinase | ATP + Cellobiose + H2O -> ADP + D-Glucose 6-phosphate + D-Glucose + H+ | cytosol | - | k141_40_287 | -
Alpha glucosidase | H2O + Maltose -> 2 D-Glucose | cytosol | 3.2.1.20 | k141_133_85 or k141_59_1 | -
Maltose phosphorylase | Maltose + Phosphate -> Beta D Glucose 1 phosphate + D-Glucose | cytosol | 2.4.1.8 | k141_59_16 | -